Lactobacillus aviarius strain UMNLAv3 (Tjmoutinho/Lactobacillus): Terpenoid backbone biosynthesis
Organism: Ligilactobacillus aviarius
9 reactions and 8 genes.
The model file names no subsystems; reactions are grouped by the subsystem or pathway that their identifiers have in BiGG, VMH, KEGG or MetaCyc, so a group may be only a fragment of its pathway.

1. ATP:(R)-mevalonate 5-phosphotransferase, EC 2.7.1.36
   ATP + Mevalonic acid <-> ADP + H+ + 5-phosphomevalonate  (cytosol)
   Genes: 1606__SBML_DOT6SBML_DOT__peg_._532 or 1606__SBML_DOT6SBML_DOT__peg_._1369

2. ATP:(R)-5-phosphomevalonate phosphotransferase, EC 2.7.4.2
   ATP + H+ + 5-phosphomevalonate <-> ADP + 5-diphosphomevalonate  (cytosol)
   Genes: 1606__SBML_DOT6SBML_DOT__peg_._530

3. ATP:(R)-5-diphosphomevalonate carboxy-lyase (adding ATP; isopentenyl-diphosphate-forming), EC 4.1.1.33
   ATP + 5-diphosphomevalonate -> ADP + Phosphate + CO2 + Isopentenyldiphosphate  (cytosol)
   Genes: 1606__SBML_DOT6SBML_DOT__peg_._531

4. Isopentenyl-diphosphate delta3-delta2-isomerase, EC 5.3.3.2
   Isopentenyldiphosphate <-> DMAPP  (cytosol)
   Genes: 1606__SBML_DOT6SBML_DOT__peg_._529

5. Dimethylallyl-diphosphate:isopentenyl-diphosphate, EC 2.5.1.1
   Isopentenyldiphosphate + DMAPP -> PPi + H+ + Geranyldiphosphate  (cytosol)
   Genes: 1606__SBML_DOT6SBML_DOT__peg_._1316

6. Geranyl-diphosphate:isopentenyl-diphosphate geranyltrans-transferase, EC 2.5.1.10
   Isopentenyldiphosphate + Geranyldiphosphate -> PPi + H+ + Farnesyldiphosphate  (cytosol)
   Genes: 1606__SBML_DOT6SBML_DOT__peg_._1316 or 1606__SBML_DOT6SBML_DOT__peg_._1316

7. Undecaprenyl diphosphate synthase, EC 2.5.1.31
   8 Isopentenyldiphosphate + Farnesyldiphosphate <-> 8 PPi + 8 H+ + Bactoprenyl diphosphate  (cytosol)
   Genes: 1606__SBML_DOT6SBML_DOT__peg_._645

8. (2E,6E)-farnesyl-diphosphate:isopentenyl-diphosphate farnesyltranstransferase (adding 3 isopentenyl units), EC 2.5.1.83
   3 Isopentenyldiphosphate + Farnesyldiphosphate -> 3 PPi + 3 H+ + all-trans-Hexaprenyl diphosphate  (cytosol)

9. (R)-Mevalonate:NAD+ oxidoreductase (CoA-acetylating), EC 1.1.1.88
   2 NAD + CoA + Mevalonic acid <-> 2 NADH + 2 H+ + HMG-CoA  (cytosol)
   Genes: 1606__SBML_DOT6SBML_DOT__peg_._262

Genes: 1606__SBML_DOT6SBML_DOT__peg_._529, 1606__SBML_DOT6SBML_DOT__peg_._531, 1606__SBML_DOT6SBML_DOT__peg_._532, 1606__SBML_DOT6SBML_DOT__peg_._1369, 1606__SBML_DOT6SBML_DOT__peg_._262, 1606__SBML_DOT6SBML_DOT__peg_._1316, 1606__SBML_DOT6SBML_DOT__peg_._530, 1606__SBML_DOT6SBML_DOT__peg_._645